# De Novo Triacylglycerol Biosynthesis TG(20:0/14:1(9Z)/22:5(7Z,10Z,13Z,16Z,19Z)) (SMP0019042, PW019917)

Organism: Homo sapiens
Category: Metabolite Pathway / Metabolic

## Description
A triglyceride (TG, triacylglycerol, TAG, or triacylglyceride) is an ester derived from glycerol and three fatty acids. Triglycerides are the main constituents of body fat in humans and other animals, as well as vegetable fat. They are also present in the blood to enable the bidirectional transference of adipose fat and blood glucose from the liver, and are a major component of human skin oils. (Wikipedia) De novo biosynthesis of triglycerides is also known as the phosphatidic acid pathway, and it is mainly associated with the liver and adipose tissue. All membrane-localized enzymes are coloured dark green in the image. First, dihydroxyacetone phosphate (or glycerone phosphate) from glycolysis is used by the cytosolic enzyme glycerol-3-phosphate dehydrogenase [NAD(+)] to synthesize sn-glycerol 3-phosphate. Second, the mitochondrial outer membrane enzyme glycerol-3-phosphate acyltransferase esterifies an acyl-group to the sn-1 position of sn-glycerol 3-phosphate to form 1-acyl-sn-glycerol 3-phosphate (lysophosphatidic acid or LPA). The next three steps are localized to the endoplasmic reticulum membrane. The enzyme 1-acyl-sn-glycerol-3-phosphate acyltransferase converts LPA into phosphatidic acid (1,2-diacyl-sn-glycerol 3-phosphate) by esterifying an acyl-group to the sn-2 position of the glycerol backbone. Next, magnesium-dependent phosphatidate phosphatase catalyzes the conversion of phosphatidic acid into diacylglycerol. Last, the enzyme diacylglycerol O-acyltransferase synthesizes triacylglycerol from diacylglycerol and a fatty acyl-CoA.

## Reactions
1. NADH + Dihydroxyacetone phosphate + Hydrogen Ion => NAD + Glycerol 3-phosphate; enzyme: Glycerol-3-phosphate dehydrogenase [NAD(+)], cytoplasmic (GPD1)
2. Eicosanoyl-CoA + Glycerol 3-phosphate => Coenzyme A + LPA(20:0/0:0); enzyme: Glycerol-3-phosphate acyltransferase 1, mitochondrial (GPAM)
3. LPA(20:0/0:0) + Myristoleoyl-CoA => Coenzyme A + PA(20:0/14:1(9Z)); enzyme: 1-acyl-sn-glycerol-3-phosphate acyltransferase alpha (AGPAT1)
4. Water + PA(20:0/14:1(9Z)) => DG(20:0/14:1(9Z)/0:0) + Phosphate; enzyme: Phosphatidate phosphatase LPIN1 (LPIN1)
5. Clupanodonoyl-CoA + DG(20:0/14:1(9Z)/0:0) => Coenzyme A + TG(20:0/14:1(9Z)/22:5(7Z,10Z,13Z,16Z,19Z)); enzyme: Diacylglycerol O-acyltransferase 1 (DGAT1)

## Linked pathways
Glycolysis via Dihydroxyacetone phosphate

## Proteins
Glycerol-3-phosphate acyltransferase 1, mitochondrial (GPAM, Q9HCL2); Glycerol-3-phosphate dehydrogenase [NAD(+)], cytoplasmic (GPD1, P21695); 1-acyl-sn-glycerol-3-phosphate acyltransferase alpha (AGPAT1, Q99943); Diacylglycerol O-acyltransferase 1 (DGAT1, O75907); Phosphatidate phosphatase LPIN1 (LPIN1, Q14693)

## Metabolites
Clupanodonoyl-CoA; Coenzyme A; DG(20:0/14:1(9Z)/0:0); Dihydroxyacetone phosphate; Eicosanoyl-CoA; Glycerol 3-phosphate; Hydrogen Ion; LPA(20:0/0:0); Myristoleoyl-CoA; NAD; NADH; PA(20:0/14:1(9Z)); Phosphate; TG(20:0/14:1(9Z)/22:5(7Z,10Z,13Z,16Z,19Z)); Water

## References
PMID 18238778, PMID 21873652, PMID 16214399, PMID 8944226, PMID 24549054, PMID 7772607, PMID 14702039, PMID 17974005